A KEGG organism pathway
Organism: Sodalis ligni (Prokaryotes > Bacteria > Enterobacteria > Sodalis) (part 1 of 2)
Genes are placed on KEGG's reference pathway by orthology. The organism may not use every step.

[Reaction sequence 1]
(1) L-Glutamate => L-Glutamyl-tRNA(Glu). tRNA(Glu) + L-Glutamate + ATP <=> L-Glutamyl-tRNA(Glu) + Diphosphate + AMP (R05578, EC 6.1.1.17). Catalysed by glutamyl-tRNA synthetase: gltX (GTU79_19915).
(2) L-Glutamyl-tRNA(Glu) => (S)-4-Amino-5-oxopentanoate. L-Glutamyl-tRNA(Glu) + NADPH + H+ <=> (S)-4-Amino-5-oxopentanoate + tRNA(Glu) + NADP+ (R04109, EC 1.2.1.70). Catalysed by glutamyl-tRNA reductase: hemA (GTU79_13955).
(3) (S)-4-Amino-5-oxopentanoate => 5-Aminolevulinate. 5-Aminolevulinate <=> (S)-4-Amino-5-oxopentanoate (R02272, EC 5.4.3.8). Catalysed by glutamate-1-semialdehyde 2,1-aminomutase: GTU79_12390, hemL (GTU79_22835).
(4) 5-Aminolevulinate => Porphobilinogen. 2 5-Aminolevulinate <=> Porphobilinogen + 2 H2O (R00036, EC 4.2.1.24). Catalysed by porphobilinogen synthase: hemB (GTU79_01235).
(5) Porphobilinogen => Hydroxymethylbilane. 4 Porphobilinogen + H2O <=> Hydroxymethylbilane + 4 Ammonia (R00084, EC 2.5.1.61). Catalysed by hydroxymethylbilane synthase: hemC (GTU79_01695).
(6) Hydroxymethylbilane => Uroporphyrinogen III. Hydroxymethylbilane <=> Uroporphyrinogen III + H2O (R03165, EC 4.2.1.75). Catalysed by uroporphyrinogen-III synthase: hemD (GTU79_01690).
(7) Uroporphyrinogen III => Coproporphyrinogen III. Uroporphyrinogen III <=> Coproporphyrinogen III + 4 CO2 (R03197, EC 4.1.1.37). Catalysed by uroporphyrinogen decarboxylase: hemE (GTU79_28155).
(8) Coproporphyrinogen III => Protoporphyrinogen IX. Coproporphyrinogen III + Oxygen <=> Protoporphyrinogen IX + 2 CO2 + 2 H2O (R03220, EC 1.3.3.3). Catalysed by coproporphyrinogen III oxidase: hemF (GTU79_20185). Alternatively: Coproporphyrinogen III + 2 S-Adenosyl-L-methionine <=> Protoporphyrinogen IX + 2 CO2 + 2 L-Methionine + 2 5'-Deoxyadenosine (R06895, EC 1.3.98.3). Catalysed by oxygen-independent coproporphyrinogen III oxidase: hemN (GTU79_29430).
(9) Protoporphyrinogen IX => Protoporphyrin. Protoporphyrinogen IX + 3 Quinone <=> Protoporphyrin + 3 Hydroquinone (R09489, EC 1.3.5.3). Catalysed by menaquinone-dependent protoporphyrinogen oxidase: hemG (GTU79_01270).
(10) Protoporphyrin => Heme. Protoporphyrin + Fe2+ <=> Heme + 2 H+ (R00310, EC 4.98.1.1). Catalysed by protoporphyrin/coproporphyrin ferrochelatase: hemH (GTU79_06980).

[Reaction sequence 2]
(1) Malonyl-[acyl-carrier protein] => Malonyl-[acp] methyl ester. S-Adenosyl-L-methionine + Malonyl-[acyl-carrier protein] <=> S-Adenosyl-L-homocysteine + Malonyl-[acp] methyl ester (R09543, EC 2.1.1.197). Catalysed by malonyl-CoA O-methyltransferase: bioC (GTU79_07895).
(2) Malonyl-[acp] methyl ester => 3-Ketoglutaryl-[acp] methyl ester. Malonyl-[acp] methyl ester + Malonyl-[acyl-carrier protein] <=> 3-Ketoglutaryl-[acp] methyl ester + CO2 + Acyl-carrier protein (R10115, EC 2.3.1.179, 2.3.1.41). Catalysed by 3-oxoacyl-[acyl-carrier-protein] synthase I: GTU79_07195, fabB (GTU79_19270); 3-oxoacyl-[acyl-carrier-protein] synthase II: GTU79_07210, fabF (GTU79_09235), fabF (GTU79_11855).
(3) 3-Ketoglutaryl-[acp] methyl ester => 3-Hydroxyglutaryl-[acp] methyl ester. 3-Ketoglutaryl-[acp] methyl ester + NADPH + H+ <=> 3-Hydroxyglutaryl-[acp] methyl ester + NADP+ (R10116, EC 1.1.1.100). Catalysed by 3-oxoacyl-[acyl-carrier protein] reductase: GTU79_02355, GTU79_02370, GTU79_03445, GTU79_04790, GTU79_06145, GTU79_07205, fabG (GTU79_09225), GTU79_10615, GTU79_11295, GTU79_12655, GTU79_21535, GTU79_24575, GTU79_24755, GTU79_25975, GTU79_27865.
(4) 3-Hydroxyglutaryl-[acp] methyl ester => Enoylglutaryl-[acp] methyl ester. 3-Hydroxyglutaryl-[acp] methyl ester <=> Enoylglutaryl-[acp] methyl ester + H2O (R10117, EC 4.2.1.59). Catalysed by 3-hydroxyacyl-[acyl-carrier-protein] dehydratase: fabZ (GTU79_05155).
(5) Enoylglutaryl-[acp] methyl ester => Glutaryl-[acp] methyl ester. Enoylglutaryl-[acp] methyl ester + NADPH + H+ <=> Glutaryl-[acp] methyl ester + NADP+ (R10118, EC 1.3.1.10). Catalysed by enoyl-[acyl-carrier protein] reductase I: fabI (GTU79_15240).
(6) Glutaryl-[acp] methyl ester => 3-Ketopimeloyl-[acp] methyl ester. Glutaryl-[acp] methyl ester + Malonyl-[acyl-carrier protein] <=> 3-Ketopimeloyl-[acp] methyl ester + CO2 + Acyl-carrier protein (R10119, EC 2.3.1.179, 2.3.1.41). Catalysed by 3-oxoacyl-[acyl-carrier-protein] synthase I: GTU79_07195, fabB; 3-oxoacyl-[acyl-carrier-protein] synthase II: GTU79_07210, fabF.
(7) 3-Ketopimeloyl-[acp] methyl ester => 3-Hydroxypimeloyl-[acp] methyl ester. 3-Ketopimeloyl-[acp] methyl ester + NADPH + H+ <=> 3-Hydroxypimeloyl-[acp] methyl ester + NADP+ (R10120, EC 1.1.1.100). Catalysed by 3-oxoacyl-[acyl-carrier protein] reductase: GTU79_02355, GTU79_02370, GTU79_03445, GTU79_04790, GTU79_06145, GTU79_07205, fabG, GTU79_10615, GTU79_11295, GTU79_12655, GTU79_21535, GTU79_24575, GTU79_24755, GTU79_25975, GTU79_27865.
(8) 3-Hydroxypimeloyl-[acp] methyl ester => Enoylpimeloyl-[acp] methyl ester. 3-Hydroxypimeloyl-[acp] methyl ester <=> Enoylpimeloyl-[acp] methyl ester + H2O (R10121, EC 4.2.1.59). Catalysed by 3-hydroxyacyl-[acyl-carrier-protein] dehydratase: fabZ.
(9) Enoylpimeloyl-[acp] methyl ester => Pimeloyl-[acyl-carrier protein] methyl ester. Enoylpimeloyl-[acp] methyl ester + NADPH + H+ <=> Pimeloyl-[acyl-carrier protein] methyl ester + NADP+ (R10122, EC 1.3.1.10). Catalysed by enoyl-[acyl-carrier protein] reductase I: fabI.
(10) Pimeloyl-[acyl-carrier protein] methyl ester => Pimeloyl-[acyl-carrier protein]. Pimeloyl-[acyl-carrier protein] methyl ester + H2O <=> Pimeloyl-[acyl-carrier protein] + Methanol (R09725, EC 3.1.1.85). Catalysed by pimeloyl-[acyl-carrier protein] methyl ester esterase: bioH (GTU79_02110).

[Reaction sequence 3]
(1) Chorismate <=> 4-Hydroxybenzoate. 4-Hydroxybenzoate + Pyruvate <=> Chorismate (R01302, EC 4.1.3.40). Catalysed by chorismate lyase: ubiC (GTU79_27915).
(2) 4-Hydroxybenzoate + all-trans-Polyprenyl diphosphate => 4-Hydroxy-3-polyprenylbenzoate. all-trans-Polyprenyl diphosphate + 4-Hydroxybenzoate <=> 4-Hydroxy-3-polyprenylbenzoate + Diphosphate (R05000, EC 2.5.1.39). Catalysed by 4-hydroxybenzoate polyprenyltransferase: ubiA (GTU79_27910).
(3) 4-Hydroxy-3-polyprenylbenzoate => 2-Polyprenylphenol. 2-Polyprenylphenol + CO2 <=> 4-Hydroxy-3-polyprenylbenzoate (R04985, EC 4.1.1.98). Catalysed by 4-hydroxy-3-polyprenylbenzoate decarboxylase: ubiD (GTU79_01245); flavin prenyltransferase: GTU79_12865, GTU79_19215.
(4) 2-Polyprenylphenol => 2-Polyprenyl-6-hydroxyphenol. 2-Polyprenylphenol + NADPH + H+ + Oxygen <=> 2-Polyprenyl-6-hydroxyphenol + NADP+ + H2O (R08768, EC 1.14.13.240). Catalysed by 2-polyprenylphenol 6-hydroxylase: ubiI (GTU79_04360).
(5) 2-Polyprenyl-6-hydroxyphenol => 2-Polyprenyl-6-methoxyphenol. 2-Polyprenyl-6-hydroxyphenol + S-Adenosyl-L-methionine <=> 2-Polyprenyl-6-methoxyphenol + S-Adenosyl-L-homocysteine (R08769, EC 2.1.1.222). Catalysed by 2-polyprenyl-6-hydroxyphenyl methylase / 3-demethylubiquinone-9 3-methyltransferase: ubiG (GTU79_18940).
(6) 2-Polyprenyl-6-methoxyphenol => 2-Methoxy-6-all-trans-polyprenyl-1,4-benzoquinol. 2-Polyprenyl-6-methoxyphenol + Oxygen <=> 2-Methoxy-6-all-trans-polyprenyl-1,4-benzoquinol + H2O (R12658, EC 1.14.13.-). Catalysed by 2-octaprenyl-6-methoxyphenol hydroxylase: ubiH (GTU79_04355).
(7) 2-Methoxy-6-all-trans-polyprenyl-1,4-benzoquinol => 5-Methoxy-2-methyl-3-(all-trans-polyprenyl)benzene-1,4-diol. S-Adenosyl-L-methionine + 2-Methoxy-6-all-trans-polyprenyl-1,4-benzoquinol <=> S-Adenosyl-L-homocysteine + 5-Methoxy-2-methyl-3-(all-trans-polyprenyl)benzene-1,4-diol (R09737, EC 2.1.1.201). Catalysed by demethylmenaquinone methyltransferase / 2-methoxy-6-polyprenyl-1,4-benzoquinol methylase: ubiE (GTU79_01205).
(8) 5-Methoxy-2-methyl-3-(all-trans-polyprenyl)benzene-1,4-diol => 3-Demethylubiquinol. 5-Methoxy-2-methyl-3-(all-trans-polyprenyl)benzene-1,4-diol + Reduced acceptor + Oxygen <=> 3-Demethylubiquinol + Acceptor + H2O (R12067, EC 1.14.99.60). Catalysed by 3-demethoxyubiquinol 3-hydroxylase: ubiF (GTU79_07440).
(9) 3-Demethylubiquinol => Ubiquinol. S-Adenosyl-L-methionine + 3-Demethylubiquinol <=> S-Adenosyl-L-homocysteine + Ubiquinol (R12657, EC 2.1.1.64). Catalysed by 2-polyprenyl-6-hydroxyphenyl methylase / 3-demethylubiquinone-9 3-methyltransferase: ubiG.

[Reaction sequence 4]
(1) L-Glutamyl-tRNA(Glu) => (S)-4-Amino-5-oxopentanoate. Reaction R04109 (hemA), as in step 2 of reaction sequence 1.
(2) (S)-4-Amino-5-oxopentanoate => 5-Aminolevulinate. Reaction R02272 (GTU79_12390, hemL), as in step 3 of reaction sequence 1.
(3) 5-Aminolevulinate => Porphobilinogen. Reaction R00036 (hemB), as in step 4 of reaction sequence 1.
(4) Porphobilinogen => Hydroxymethylbilane. Reaction R00084 (hemC), as in step 5 of reaction sequence 1.
(5) Hydroxymethylbilane => Uroporphyrinogen III. Reaction R03165 (hemD), as in step 6 of reaction sequence 1.
(6) Uroporphyrinogen III => Precorrin 2. 2 S-Adenosyl-L-methionine + Uroporphyrinogen III <=> 2 S-Adenosyl-L-homocysteine + Precorrin 2 (R03194, EC 2.1.1.107). Catalysed by uroporphyrin-III C-methyltransferase / precorrin-2 dehydrogenase / sirohydrochlorin ferrochelatase: cysG (GTU79_22675); uroporphyrin-III C-methyltransferase: cobA (GTU79_14985); uroporphyrin-III C-methyltransferase: hemX (GTU79_01685).
(7) Precorrin 2 => Sirohydrochlorin. Precorrin 2 + NAD+ <=> Sirohydrochlorin + NADH + H+ (R03947, EC 1.3.1.76). Catalysed by uroporphyrin-III C-methyltransferase / precorrin-2 dehydrogenase / sirohydrochlorin ferrochelatase: cysG.
(8) Sirohydrochlorin => Siroheme. Siroheme + 2 H+ <=> Fe2+ + Sirohydrochlorin (R02864, EC 4.99.1.4). Catalysed by uroporphyrin-III C-methyltransferase / precorrin-2 dehydrogenase / sirohydrochlorin ferrochelatase: cysG.

[Reaction sequence 5]
(1) Chorismate <=> 4-Hydroxybenzoate. Reaction R01302 (ubiC), as in step 1 of reaction sequence 3.
(2) 4-Hydroxybenzoate + all-trans-Polyprenyl diphosphate => 4-Hydroxy-3-polyprenylbenzoate. Reaction R05000 (ubiA), as in step 2 of reaction sequence 3.
(3) 4-Hydroxy-3-polyprenylbenzoate => 2-Polyprenylphenol. Reaction R04985 (ubiD, GTU79_12865, GTU79_19215), as in step 3 of reaction sequence 3.
(4) 2-Polyprenylphenol => 2-Polyprenyl-6-hydroxyphenol. 2-Polyprenylphenol + Prephenate + Acceptor <=> 2-Polyprenyl-6-hydroxyphenol + Phenylpyruvate + CO2 + Reduced acceptor (R13439, EC 1.97.1.15). Catalysed by 2-(all-trans-polyprenyl)phenol 6-hydroxylase (prephenate) UbiU: GTU79_23645; 2-(all-trans-polyprenyl)phenol 6-hydroxylase (prephenate) UbiV: GTU79_23650.
(5) 2-Polyprenyl-6-hydroxyphenol => 2-Polyprenyl-6-methoxyphenol. Reaction R08769 (ubiG), as in step 5 of reaction sequence 3.
(6) 2-Polyprenyl-6-methoxyphenol => 2-Methoxy-6-all-trans-polyprenyl-1,4-benzoquinol. 2-Polyprenyl-6-methoxyphenol + Prephenate + Acceptor <=> 2-Methoxy-6-all-trans-polyprenyl-1,4-benzoquinol + Phenylpyruvate + CO2 + Reduced acceptor (R13440, EC 1.97.1.15). Catalysed by 2-(all-trans-polyprenyl)phenol 6-hydroxylase (prephenate) UbiU: GTU79_23645; 2-(all-trans-polyprenyl)phenol 6-hydroxylase (prephenate) UbiV: GTU79_23650.
(7) 2-Methoxy-6-all-trans-polyprenyl-1,4-benzoquinol => 5-Methoxy-2-methyl-3-(all-trans-polyprenyl)benzene-1,4-diol. Reaction R09737 (ubiE), as in step 7 of reaction sequence 3.
(8) 5-Methoxy-2-methyl-3-(all-trans-polyprenyl)benzene-1,4-diol => 3-Demethylubiquinol. 5-Methoxy-2-methyl-3-(all-trans-polyprenyl)benzene-1,4-diol + Prephenate + Acceptor <=> 3-Demethylubiquinol + Phenylpyruvate + CO2 + Reduced acceptor (R13441, EC 1.97.1.15). Catalysed by 2-(all-trans-polyprenyl)phenol 6-hydroxylase (prephenate) UbiU: GTU79_23645; 2-(all-trans-polyprenyl)phenol 6-hydroxylase (prephenate) UbiV: GTU79_23650.
(9) 3-Demethylubiquinol => Ubiquinol. Reaction R12657 (ubiG), as in step 9 of reaction sequence 3.

[Reaction sequence 6 (genes listed for only part of it)]
(1) GTP => Formamidopyrimidine nucleoside triphosphate. GTP + H2O <=> Formamidopyrimidine nucleoside triphosphate (R00428, EC 3.5.4.16). Catalysed by GTP cyclohydrolase IA: folE (GTU79_18695).
(2) Formamidopyrimidine nucleoside triphosphate => 2,5-Diaminopyrimidine nucleoside triphosphate. Formamidopyrimidine nucleoside triphosphate + H2O <=> 2,5-Diaminopyrimidine nucleoside triphosphate + Formate (R05046, EC 3.5.4.16). Catalysed by GTP cyclohydrolase IA: folE.
(3) 2,5-Diaminopyrimidine nucleoside triphosphate <=> 2,5-Diamino-6-(5'-triphosphoryl-3',4'-trihydroxy-2'-oxopentyl)-amino-4-oxopyrimidine (R05048, EC 3.5.4.16). Catalysed by GTP cyclohydrolase IA: folE.
(4) 2,5-Diamino-6-(5'-triphosphoryl-3',4'-trihydroxy-2'-oxopentyl)-amino-4-oxopyrimidine => 7,8-Dihydroneopterin 3'-triphosphate. 7,8-Dihydroneopterin 3'-triphosphate + H2O <=> 2,5-Diamino-6-(5'-triphosphoryl-3',4'-trihydroxy-2'-oxopentyl)-amino-4-oxopyrimidine (R04639, EC 3.5.4.16). Catalysed by GTP cyclohydrolase IA: folE.
(5) 7,8-Dihydroneopterin 3'-triphosphate => Dihydroneopterin phosphate. 7,8-Dihydroneopterin 3'-triphosphate + H2O <=> Dihydroneopterin phosphate + Diphosphate (R04638, EC 3.6.1.67). Catalysed by dihydroneopterin triphosphate diphosphatase: nudB (GTU79_16225).
(6) Dihydroneopterin phosphate => 7,8-Dihydroneopterin. Reaction R04621. No gene is listed for this step.
(7) 7,8-Dihydroneopterin => 6-(Hydroxymethyl)-7,8-dihydropterin. 7,8-Dihydroneopterin <=> Glycolaldehyde + 6-(Hydroxymethyl)-7,8-dihydropterin (R03504, EC 4.1.2.25). Catalysed by 7,8-dihydroneopterin aldolase/epimerase/oxygenase: folB (GTU79_03620).
(8) 6-(Hydroxymethyl)-7,8-dihydropterin => 6-Hydroxymethyl-7,8-dihydropterin diphosphate. ATP + 6-(Hydroxymethyl)-7,8-dihydropterin <=> AMP + 6-Hydroxymethyl-7,8-dihydropterin diphosphate (R03503, EC 2.7.6.3). Catalysed by 2-amino-4-hydroxy-6-hydroxymethyldihydropteridine diphosphokinase: folK (GTU79_22880).
(9) From the product of step 7: 6-(Hydroxymethyl)-7,8-dihydropterin => Dihydropteroate. 6-(Hydroxymethyl)-7,8-dihydropterin + 4-Aminobenzoate <=> Dihydropteroate + H2O (R03066, EC 2.5.1.15). Catalysed by dihydropteroate synthase: folP (GTU79_23735).
(10) From the product of step 8: 6-Hydroxymethyl-7,8-dihydropterin diphosphate => Dihydropteroate. 6-Hydroxymethyl-7,8-dihydropterin diphosphate + 4-Aminobenzoate <=> Diphosphate + Dihydropteroate (R03067, EC 2.5.1.15). Catalysed by dihydropteroate synthase: folP.
(11) Dihydropteroate => Dihydrofolate. ATP + Dihydropteroate + L-Glutamate <=> ADP + Orthophosphate + Dihydrofolate (R02237, EC 6.3.2.12, 6.3.2.17). Catalysed by dihydrofolate synthase / folylpolyglutamate synthase: folC (GTU79_19235).
(12) Dihydrofolate <=> Tetrahydrofolate. Tetrahydrofolate + NAD+ <=> Dihydrofolate + NADH + H+ (R00936, EC 1.5.1.3). Catalysed by dihydrofolate reductase: folA (GTU79_23350). Alternatively: Tetrahydrofolate + NADP+ <=> Dihydrofolate + NADPH + H+ (R00939, EC 1.5.1.3). Catalysed by dihydrofolate reductase: folA.

[Reaction sequence 7]
(1) L-Glutamine => Carbamoyl phosphate. 2 ATP + L-Glutamine + HCO3- + H2O <=> 2 ADP + Orthophosphate + L-Glutamate + Carbamoyl phosphate (R00575, EC 6.3.5.5). Catalysed by carbamoyl-phosphate synthase large subunit: carB (GTU79_23365); carbamoyl-phosphate synthase small subunit: carA (GTU79_23370).
(2) Carbamoyl phosphate => N-Carbamoyl-L-aspartate. Carbamoyl phosphate + L-Aspartate <=> Orthophosphate + N-Carbamoyl-L-aspartate (R01397, EC 2.1.3.2). Catalysed by aspartate carbamoyltransferase catalytic subunit: pyrB (GTU79_27540); aspartate carbamoyltransferase regulatory subunit: GTU79_27545.
(3) N-Carbamoyl-L-aspartate => (S)-Dihydroorotate. (S)-Dihydroorotate + H2O <=> N-Carbamoyl-L-aspartate (R01993, EC 3.5.2.3). Catalysed by dihydroorotase: GTU79_03065, pyrC (GTU79_09180).
(4) (S)-Dihydroorotate => Orotate. (S)-Dihydroorotate + Quinone <=> Orotate + Hydroquinone (R01868, EC 1.3.5.2). Catalysed by dihydroorotate dehydrogenase: pyrD (GTU79_08630).
(5) Orotate + 5-Phospho-alpha-D-ribose 1-diphosphate => Orotidine 5'-phosphate. Orotidine 5'-phosphate + Diphosphate <=> Orotate + 5-Phospho-alpha-D-ribose 1-diphosphate (R01870, EC 2.4.2.10). Catalysed by orotate phosphoribosyltransferase: pyrE (GTU79_28875).
(6) Orotidine 5'-phosphate => UMP. Orotidine 5'-phosphate <=> UMP + CO2 (R00965, EC 4.1.1.23). Catalysed by orotidine-5'-phosphate decarboxylase: pyrF (GTU79_15300).

[Reaction sequence 8]
(1) L-Aspartate => Iminoaspartate. L-Aspartate + Oxygen <=> Iminoaspartate + Hydrogen peroxide (R00481, EC 1.4.3.16). Catalysed by L-aspartate oxidase: nadB (GTU79_21005).
(2) Iminoaspartate => Quinolinate. Quinolinate + 2 H2O + Orthophosphate <=> Iminoaspartate + Glycerone phosphate (R04292, EC 2.5.1.72). Catalysed by quinolinate synthase: nadA (GTU79_07765).
(3) Quinolinate => Nicotinate D-ribonucleotide. Nicotinate D-ribonucleotide + Diphosphate + CO2 <=> Quinolinate + 5-Phospho-alpha-D-ribose 1-diphosphate (R03348, EC 2.4.2.19). Catalysed by nicotinate-nucleotide pyrophosphorylase (carboxylating): nadC (GTU79_23065).
(4) Nicotinate D-ribonucleotide => Deamino-NAD+. ATP + Nicotinate D-ribonucleotide <=> Diphosphate + Deamino-NAD+ (R03005, EC 2.7.7.18). Catalysed by nicotinate-nucleotide adenylyltransferase: nadD (GTU79_07350).
(5) Deamino-NAD+ => NAD+. ATP + Deamino-NAD+ + L-Glutamine + H2O <=> AMP + Diphosphate + NAD+ + L-Glutamate (R00257, EC 6.3.5.1). Catalysed by NAD+ synthase (glutamine-hydrolysing): GTU79_18090.

[Reaction sequence 9]
(1) L-Valine <=> 3-Methyl-2-oxobutanoic acid. L-Valine + 2-Oxoglutarate <=> 3-Methyl-2-oxobutanoic acid + L-Glutamate (R01214, EC 2.6.1.42). Catalysed by branched-chain amino acid aminotransferase: GTU79_01360.
(2) 3-Methyl-2-oxobutanoic acid => 2-Dehydropantoate. 5,10-Methylenetetrahydrofolate + 3-Methyl-2-oxobutanoic acid + H2O <=> Tetrahydrofolate + 2-Dehydropantoate (R01226, EC 2.1.2.11). Catalysed by 3-methyl-2-oxobutanoate hydroxymethyltransferase: panB (GTU79_22885).
(3) 2-Dehydropantoate => (R)-Pantoate. (R)-Pantoate + NADP+ <=> 2-Dehydropantoate + NADPH + H+ (R02472, EC 1.1.1.169). Catalysed by 2-dehydropantoate 2-reductase: panE (GTU79_06745), GTU79_17670, GTU79_26100.
(4) New starting compound: L-Aspartate => beta-Alanine. L-Aspartate <=> beta-Alanine + CO2 (R00489, EC 4.1.1.11). Catalysed by aspartate 1-decarboxylase: panD (GTU79_22895).
(5) (R)-Pantoate + beta-Alanine => Pantothenate. ATP + (R)-Pantoate + beta-Alanine <=> AMP + Diphosphate + Pantothenate (R02473, EC 6.3.2.1). Catalysed by pantoate--beta-alanine ligase: panC (GTU79_22890).

[Reaction sequence 10]
(1) Pimeloyl-[acyl-carrier protein] => 8-Amino-7-oxononanoate. Pimeloyl-[acyl-carrier protein] + L-Alanine <=> 8-Amino-7-oxononanoate + Acyl-carrier protein + CO2 (R10124, EC 2.3.1.47). Catalysed by 8-amino-7-oxononanoate synthase: bioF (GTU79_07890).
(2) New starting compound: Pimeloyl-CoA => 8-Amino-7-oxononanoate. Pimeloyl-CoA + L-Alanine <=> 8-Amino-7-oxononanoate + CoA + CO2 (R03210, EC 2.3.1.47). Catalysed by 8-amino-7-oxononanoate synthase: bioF.
(3) 8-Amino-7-oxononanoate => 7,8-Diaminononanoate. S-Adenosyl-L-methionine + 8-Amino-7-oxononanoate <=> S-Adenosyl-4-methylthio-2-oxobutanoate + 7,8-Diaminononanoate (R03231, EC 2.6.1.62). Catalysed by adenosylmethionine---8-amino-7-oxononanoate aminotransferase: bioA (GTU79_07880).
(4) 7,8-Diaminononanoate => Dethiobiotin. ATP + 7,8-Diaminononanoate + CO2 <=> ADP + Orthophosphate + Dethiobiotin (R03182, EC 6.3.3.3). Catalysed by dethiobiotin synthetase: bioD (GTU79_07900), bioD (GTU79_14545).
(5) Dethiobiotin => Biotin. Dethiobiotin + Sulfur donor + 2 S-Adenosyl-L-methionine + 2 e- + 2 H+ <=> Biotin + 2 L-Methionine + 2 5'-Deoxyadenosine (R01078, EC 2.8.1.6). Catalysed by biotin synthase: bioB (GTU79_07885).

[Reaction sequence 11]
(1) GTP => (8S)-3',8-Cyclo-7,8-dihydroguanosine 5'-triphosphate. GTP + S-Adenosyl-L-methionine + Reduced acceptor <=> (8S)-3',8-Cyclo-7,8-dihydroguanosine 5'-triphosphate + 5'-Deoxyadenosine + L-Methionine + Acceptor (R09394, EC 4.1.99.22). Catalysed by GTP 3',8-cyclase: moaA (GTU79_07920).
(2) (8S)-3',8-Cyclo-7,8-dihydroguanosine 5'-triphosphate => Precursor Z. (8S)-3',8-Cyclo-7,8-dihydroguanosine 5'-triphosphate + H2O <=> Precursor Z + Diphosphate (R11372, EC 4.6.1.17). Catalysed by cyclic pyranopterin monophosphate synthase: moaC (GTU79_07925).
(3) Precursor Z => Molybdopterin. Precursor Z + 2 Thiocarboxy-[sulfur-carrier protein] <=> Molybdopterin + 2 Sulfur-carrier protein (R09395, EC 2.8.1.12). Catalysed by molybdopterin synthase catalytic subunit: moaE (GTU79_07935).
(4) Molybdopterin => Adenylated molybdopterin. ATP + Molybdopterin <=> Diphosphate + Adenylated molybdopterin (R09726, EC 2.7.7.75). Catalysed by molybdopterin adenylyltransferase: mog (GTU79_23430).
(5) Adenylated molybdopterin => Molybdoenzyme molybdenum cofactor. Adenylated molybdopterin + Molybdate <=> Molybdoenzyme molybdenum cofactor + AMP + H2O (R09735, EC 2.10.1.1). Catalysed by molybdopterin molybdotransferase: moeA (GTU79_08190).

[Reaction sequence 12]
(1) IMP => N6-(1,2-Dicarboxyethyl)-AMP. GTP + IMP + L-Aspartate <=> GDP + Orthophosphate + N6-(1,2-Dicarboxyethyl)-AMP (R01135, EC 6.3.4.4). Catalysed by adenylosuccinate synthase: GTU79_23975.
(2) N6-(1,2-Dicarboxyethyl)-AMP => AMP. N6-(1,2-Dicarboxyethyl)-AMP <=> Fumarate + AMP (R01083, EC 4.3.2.2). Catalysed by adenylosuccinate lyase: purB (GTU79_09355).
(3) AMP => ADP. ATP + AMP <=> 2 ADP (R00127, EC 2.7.4.3). Catalysed by adenylate kinase: adk (GTU79_06975).
(4) ADP => ATP. ATP + NDP <=> ADP + Nucleoside triphosphate (R00331, EC 2.7.4.6). Catalysed by nucleoside-diphosphate kinase: ndk (GTU79_20785).

[Reaction sequence 13]
(1) Octanoyl-[acp] => [Lipoyl-carrier protein E2]-N6-octanoyl-L-lysine. Octanoyl-[acp] + Lipoyl-carrier protein E2 <=> [Lipoyl-carrier protein E2]-N6-octanoyl-L-lysine + Acyl-carrier protein (R12427, EC 2.3.1.181). Catalysed by lipoyl(octanoyl) transferase: lipB (GTU79_07310).
(2) [Lipoyl-carrier protein E2]-N6-octanoyl-L-lysine => Enzyme N6-(dihydrolipoyl)lysine. [Lipoyl-carrier protein E2]-N6-octanoyl-L-lysine + [Fe-S] cluster scaffold protein carrying a [4Fe-4S]2+ cluster + 2 S-Adenosyl-L-methionine + 2 Reduced [2Fe-2S] ferredoxin + 8 H+ <=> Enzyme N6-(dihydrolipoyl)lysine + [Fe-S] cluster scaffold protein + 2 Hydrogen sulfide + 4 Fe2+ + 2 L-Methionine + 2 5'-Deoxyadenosine + 2 Oxidized [2Fe-2S] ferredoxin (R12423, EC 2.8.1.8). Catalysed by lipoyl synthase: lipA (GTU79_07305).
(3) From the substrate of step 1: Octanoyl-[acp] => [Glycine cleavage system H]-N6-octanoyl-L-lysine. Octanoyl-[acp] + Glycine cleavage system H <=> [Glycine cleavage system H]-N6-octanoyl-L-lysine + Acyl-carrier protein (R12428, EC 2.3.1.181). Catalysed by lipoyl(octanoyl) transferase: lipB.
(4) [Glycine cleavage system H]-N6-octanoyl-L-lysine => Dihydrolipoylprotein. [Glycine cleavage system H]-N6-octanoyl-L-lysine + [Fe-S] cluster scaffold protein carrying a [4Fe-4S]2+ cluster + 2 S-Adenosyl-L-methionine + 2 Reduced [2Fe-2S] ferredoxin + 8 H+ <=> Dihydrolipoylprotein + [Fe-S] cluster scaffold protein + 2 Hydrogen sulfide + 4 Fe2+ + 2 L-Methionine + 2 5'-Deoxyadenosine + 2 Oxidized [2Fe-2S] ferredoxin (R12424, EC 2.8.1.8). Catalysed by lipoyl synthase: lipA.

[Reaction sequence 14]
(1) L-Glutamate => gamma-L-Glutamyl-L-cysteine. ATP + L-Glutamate + L-Cysteine <=> ADP + Orthophosphate + gamma-L-Glutamyl-L-cysteine (R00894, EC 6.3.2.2). Catalysed by glutamate---cysteine ligase: gshA (GTU79_22375).
(2) gamma-L-Glutamyl-L-cysteine => Glutathione. ATP + gamma-L-Glutamyl-L-cysteine + Glycine <=> ADP + Orthophosphate + Glutathione (R00497, EC 6.3.2.3). Catalysed by glutathione synthase: gshB (GTU79_04210).

[Reaction sequence 15]
(1) Uroporphyrinogen III => Precorrin 2. Reaction R03194 (cysG, cobA, hemX), as in step 6 of reaction sequence 4.
(2) Precorrin 2 => Sirohydrochlorin. Reaction R03947 (cysG), as in step 7 of reaction sequence 4.
(3) Sirohydrochlorin => Cobalt-sirohydrochlorin. Sirohydrochlorin + Cobalt ion <=> Cobalt-sirohydrochlorin + 2 H+ (R05807, EC 4.99.1.3). Catalysed by sirohydrochlorin cobaltochelatase: GTU79_14835.
(4) Cobalt-sirohydrochlorin => Cobalt-factor III. Cobalt-sirohydrochlorin + S-Adenosyl-L-methionine <=> Cobalt-factor III + S-Adenosyl-L-homocysteine (R05808, EC 2.1.1.151). Catalysed by precorrin-2/cobalt-factor-2 C20-methyltransferase: GTU79_14830.

This pathway is Biosynthesis of cofactors - Sodalis ligni.
KEGG pathway slig01240
Class: Pathway map
